Lysine degradation in Mycobacterium paraintracellulare
Subsystem of 1138383.25 (emmamglass/ProbioticsAndWomensHealth), a genome-scale metabolic model of Mycobacterium paraintracellulare. It holds 5 reactions and 25 genes.
The model file names no subsystems; reactions are grouped by the subsystem or pathway that their identifiers have in BiGG, VMH, KEGG or MetaCyc, so a group may be only a fragment of its pathway.
Gene identifiers with a prefix, such as mmm:W7S_11875, appear to be sequence matches in KEGG and can belong to other species.

1. 2,5-Diaminohexanoate:NAD+ oxidoreductase (deaminating), EC 1.4.1.12
   2,5-Diaminohexanoate + H2O + NAD <-> 2-Amino-5-oxohexanoate + NADH + NH3 + H+  (cytosol)
   Genes: mmm:W7S_11875 or mid:MIP_02964 or mia:OCU_03130 or mia:OCU_19040 or mchi:AN480_01685 or mit:OCO_24480 or myo:OEM_23020 or mir:OCQ_18110 or mia:OCU_18960 or mid:MIP_02634 or mit:OCO_18860 or mit:OCO_18780 or mit:OCO_18140 or myo:OEM_19510 or mdu:MDUV_00200 or mir:OCQ_50180 or mid:MIP_07514 or mid:MIP_02966 or myo:OEM_09330

2. 2,5-Diaminohexanoate:NADP+ oxidoreductase (deaminating), EC 1.4.1.12
   H2O + NADP + 2,5-Diaminohexanoate <-> NADPH + NH3 + H+ + 2-Amino-5-oxohexanoate  (cytosol)
   Genes: mmm:W7S_11875 or mid:MIP_02964 or mia:OCU_03130 or mia:OCU_19040 or mchi:AN480_01685 or mit:OCO_24480 or myo:OEM_23020 or mir:OCQ_18110 or mia:OCU_18960 or mid:MIP_02634 or mit:OCO_18860 or mit:OCO_18780 or mit:OCO_18140 or myo:OEM_19510 or mdu:MDUV_00200 or mir:OCQ_50180 or mid:MIP_07514 or mid:MIP_02966 or myo:OEM_09330

3. glutarate-semialdehyde:NAD+ oxidoreductase, EC 1.2.1.20
   5-Oxopentanoate + H2O + NAD <-> Glutarate + NADH + 2 H+  (cytosol)
   Genes: mid:MIP_07331 or mnv:MNVI_19830 or mit:OCO_29010

4. L-lysine 6-monooxygenase (NADPH), EC 1.14.13.59
   NADPH + O2 + L-Lysine -> H2O + NADP + N6-Hydroxy-L-lysine  (cytosol)
   Genes: vcy:IX92_17060

5. Acetyl-CoA:N6-hydroxy-L-lysine 6-acetyltransferase, EC 2.3.1.102
   N6-Hydroxy-L-lysine + Acetyl-CoA -> N6-Acetyl-N6-hydroxylysine + CoA  (cytosol)
   Genes: srn:A4G23_04769 or cid:P73_3979